Cardiolipin Biosynthesis CL(18:1(9Z)/22:5(4Z,7Z,10Z,13Z,16Z)/22:5(7Z,10Z,13Z,16Z,19Z)/14:0) (SMP0655049)

Organism: Rattus norvegicus
Category: Metabolite Pathway / Metabolic

Description
Cardiolipin (CL) is an important component of the inner mitochondrial membrane where it constitutes about 20% of the total lipid composition. It is essential for the optimal function of numerous enzymes that are involved in mitochondrial energy metabolism (Wikipedia). Cardiolipin biosynthesis occurs mainly in the mitochondria, but there also exists an alternative synthesis route for CDP-diacylglycerol that takes place in the endoplasmic reticulum. This second route may supplement this pathway. All membrane-localized enzymes are coloured dark green in the image. First, dihydroxyacetone phosphate (or glycerone phosphate) from glycolysis is used by the cytosolic enzyme glycerol-3-phosphate dehydrogenase [NAD(+)] to synthesize sn-glycerol 3-phosphate. Second, the mitochondrial outer membrane enzyme glycerol-3-phosphate acyltransferase esterifies an acyl-group to the sn-1 position of sn-glycerol 3-phosphate to form 1-acyl-sn-glycerol 3-phosphate (lysophosphatidic acid or LPA). Third, the enzyme 1-acyl-sn-glycerol-3-phosphate acyltransferase converts LPA into phosphatidic acid (PA or 1,2-diacyl-sn-glycerol 3-phosphate) by esterifying an acyl-group to the sn-2 position of the glycerol backbone. PA is then transferred to the inner mitochondrial membrane to continue cardiolipin synthesis. Fourth, magnesium-dependent phosphatidate cytidylyltransferase catalyzes the conversion of PA into CDP-diacylglycerol. Fifth, CDP-diacylglycerol--glycerol-3-phosphate 3-phosphatidyltransferase synthesizes phosphatidylglycerophosphate (PGP). Sixth, phosphatidylglycerophosphatase and protein-tyrosine phosphatase dephosphorylates PGP to form phosphatidylglycerol (PG). Last, cardiolipin synthase catalyzes the synthesis of cardiolipin by transferring a phosphatidyl group from a second CDP-diacylglycerol to PG. It requires a divalent metal cation cofactor.

References
PMID 15057822, PMID 22673903, PMID 15489334, PMID 15632090